EC_HMR (SysBioChalmers/EnzymeConstrained_humanModels): Reactions with no subsystem (part 2 of 17)
Organism: Homo sapiens
5179 reactions.

477. (arm)
   3-phospho-D-glycerate + NAD+ → pmet_HMR_3839  (cytosol)

478. (arm)
   3-phosphoserine + H2O → pmet_HMR_3843  (cytosol)

479. (arm)
   H2O + O2 + sarcosine → pmet_HMR_3849  (peroxisome)

480. (No1)
   0.0042735 prot_Q9UL12 + pmet_HMR_3849 → formaldehyde + glycine + H2O2  (peroxisome)

481. (No1)
   glycine + H2O + O2 + 1.28008e-05 prot_P14920 → glyoxalate + H2O2 + NH3  (peroxisome)

482. (No1)
   alanine + glyoxalate + 6.17284e-06 prot_P21549 → glycine + pyruvate  (peroxisome)

483. (reversible) (No1)
   ATP + glycine + lithocholate + 1.41004e-05 prot_Q14032 → AMP + glycolithocholate + PPi  (peroxisome)

484. (No1)
   AMP + glycolithocholate + PPi + 1.41004e-05 prot_Q14032 → ATP + glycine + lithocholate  (peroxisome)

485. (reversible) (No1)
   ATP + lithocholate + taurine + 1.41004e-05 prot_Q14032 → AMP + PPi + taurolithocholate  (peroxisome)

486. (No1)
   AMP + PPi + taurolithocholate + 1.41004e-05 prot_Q14032 → ATP + lithocholate + taurine  (peroxisome)

487. (No1)
   choloyl-CoA + taurine + 1.41004e-05 prot_Q14032 → CoA + taurocholate  (peroxisome)

488. (No1)
   chenodeoxycholoyl-CoA + taurine + 1.41004e-05 prot_Q14032 → CoA + taurochenodeoxycholate  (peroxisome)

489. (reversible) (No1)
   deoxycholoyl-CoA + taurine + 1.41004e-05 prot_Q14032 → CoA + taurodeoxycholate  (peroxisome)

490. (No1)
   CoA + taurodeoxycholate + 1.41004e-05 prot_Q14032 → deoxycholoyl-CoA + taurine  (peroxisome)

491. (arm)
   H+ + NADH + pyruvate → pmet_HMR_4281  (peroxisome)

492. (No1)
   pmet_HMR_4281 + 0.00534188 prot_P07195 → L-lactate + NAD+  (peroxisome)

493. (reversible) (arm)
   L-lactate + NAD+ → pmet_HMR_4281_REV  (peroxisome)

494. (reversible) (No1)
   0.00534188 prot_P07195 + pmet_HMR_4281_REV → H+ + NADH + pyruvate  (peroxisome)

495. (No1)
   pyruvate + serine + 6.17284e-06 prot_P21549 → alanine + hydroxypyruvate  (peroxisome)

496. (reversible) (No2)
   0.00534188 prot_Q8IX04 + pmet_HMR_4281_REV → H+ + NADH + pyruvate  (peroxisome)

497. (reversible) (No3)
   0.00534188 prot_P07864 + pmet_HMR_4281_REV → H+ + NADH + pyruvate  (peroxisome)

498. (reversible) (No4)
   0.00534188 prot_Q6ZMR3 + pmet_HMR_4281_REV → H+ + NADH + pyruvate  (peroxisome)

499. (reversible) (No5)
   0.00534188 prot_Q9BYZ2 + pmet_HMR_4281_REV → H+ + NADH + pyruvate  (peroxisome)

500. (No2)
   pmet_HMR_4281 + 0.00534188 prot_Q8IX04 → L-lactate + NAD+  (peroxisome)

501. (No3)
   pmet_HMR_4281 + 0.00534188 prot_P07864 → L-lactate + NAD+  (peroxisome)

502. (No4)
   pmet_HMR_4281 + 0.00534188 prot_Q6ZMR3 → L-lactate + NAD+  (peroxisome)

503. (No5)
   pmet_HMR_4281 + 0.00534188 prot_Q9BYZ2 → L-lactate + NAD+  (peroxisome)

504. (arm)
   glyoxalate + H2O + O2 → pmet_HMR_7704  (peroxisome)

505. (No1)
   5.13452e-06 prot_Q9UJM8 + pmet_HMR_7704 → H2O2 + oxalate  (peroxisome)

506. (No2)
   5.13452e-06 prot_Q9NYQ3 + pmet_HMR_7704 → H2O2 + oxalate  (peroxisome)

507. (No2)
   pmet_HMR_3849 + 8.76271e-06 prot_Q9P0Z9 → formaldehyde + glycine + H2O2  (peroxisome)

508. (arm)
   2-amino-3-oxoadipate + CoA → pmet_HMR_3939  (mitochondria)

509. (arm)
   dehydroalanine + H2O → pmet_HMR_3974  (cytosol)

510. (arm)
   ATP + creatine → pmet_HMR_4584  (cytosol)

511. (arm)
   betaine + homocysteine → pmet_HMR_4699  (cytosol)

512. (arm)
   formaldehyde + H+ + NADPH + sarcosine → pmet_HMR_4700  (cytosol)

513. (arm)
   glycine + succinyl-CoA → pmet_HMR_4742  (mitochondria)

514. (arm)
   alanine + glyoxalate → pmet_HMR_4788  (mitochondria)

515. (arm)
   H+ + lipoamide + NADH → pmet_HMR_6409  (mitochondria)

516. (arm)
   glycolate + O2 → pmet_HMR_7703  (cytosol)

517. (arm)
   glycine + lipoamide → pmet_HMR_8433  (mitochondria)

518. (arm)
   S-aminomethyldihydrolipoamide + THF → pmet_HMR_8434  (mitochondria)

519. (arm)
   glycine + lipoylprotein → pmet_HMR_8435  (mitochondria)

520. (arm)
   S-aminomethyldihydrolipoylprotein + THF → pmet_HMR_8436  (mitochondria)

521. (arm)
   H+ + lipoylprotein + NADH → pmet_HMR_8437  (mitochondria)

522. (arm)
   acetylcarnosine + CoA → pmet_HMR_4426  (cytosol)

523. (arm)
   H2O + N-methylhistamine + O2 → pmet_HMR_4430  (cytosol)

524. (arm)
   H2O + methylimidazole-acetaldehyde + NAD+ → pmet_HMR_4431  (cytosol)

525. (arm)
   2 H+ + H2O + S-[2-carboxy-1-(1H-imidazol-4-yl)ethyl]glutathione → pmet_HMR_5336  (cytosol)

526. (arm)
   GSH + urocanate → pmet_HMR_5337  (cytosol)

527. (arm)
   H2O + N-acetyl-S-[2-carboxy-1-(1H-imidazol-4-yl)ethyl]-L-cysteine → pmet_HMR_5339  (cytosol)

528. (arm)
   H+ + H2O + S-[2-carboxy-1-(1H-imidazol-4-yl)ethyl]-L-cysteine → pmet_HMR_5340  (cytosol)

529. (arm)
   H2O + histamine + O2 → pmet_HMR_8783  (cytosol)

530. (arm)
   H2O + imidazole-4-acetaldehyde + NAD+ → pmet_HMR_8784  (cytosol)

531. (arm)
   H2O + imidazole-4-acetaldehyde + NAD+ → pmet_HMR_8786  (mitochondria)

532. (arm)
   2-oxoadipate + CoA + NAD+ → pmet_HMR_4239  (mitochondria)

533. (arm)
   histone-N6-methyl-L-lysine + SAH → pmet_HMR_4241  (nucleus)

534. (arm)
   2-oxoadipate + lipoamide → pmet_HMR_4599  (mitochondria)

535. (arm)
   H2O + NAD+ + saccharopine → pmet_HMR_4667  (mitochondria)

536. (arm)
   1-piperideine-6-carboxylate + H2O → pmet_HMR_4740  (cytosol)

537. (arm)
   [protein]-L-lysine + SAM → pmet_HMR_6975  (cytosol)

538. (arm)
   [protein]-N6-methyl-L-lysine + SAM → pmet_HMR_6976  (cytosol)

539. (arm)
   [protein]-N6,N6-dimethyl-L-lysine + H+ + SAM → pmet_HMR_6977  (cytosol)

540. (arm)
   [protein]-N6,N6,N6-trimethyl-L-lysine + H2O → pmet_HMR_6978  (cytosol)

541. (arm)
   [protein]-L-lysine + AKG + 2 H+ + O2 → pmet_HMR_6983  (cytosol)

542. (arm)
   procollagen-5-hydroxy-L-lysine + UDP-galactose → pmet_HMR_6984  (cytosol)

543. (No1)
   L-pipecolate + O2 + 8.76271e-06 prot_Q9P0Z9 → 1-piperideine-6-carboxylate + H2O2  (peroxisome)

544. (arm)
   [protein]-L-lysine + SAM → pmet_HMR_8025  (nucleus)

545. (arm)
   histone-N6-methyl-L-lysine + SAM → pmet_HMR_8026  (nucleus)

546. (arm)
   [protein]-N6,N6-dimethyl-L-lysine + SAM → pmet_HMR_8027  (nucleus)

547. (arm)
   [protein]-N6,N6,N6-trimethyl-L-lysine + H2O → pmet_HMR_8029  (endoplasmic reticulum)

548. (arm)
   crotonyl-CoA + H2O → pmet_HMR_3164  (mitochondria)

549. (arm)
   (S)-3-hydroxybutyryl-CoA + NAD+ → pmet_HMR_3166  (mitochondria)

550. (arm)
   3-hydroxykynurenamine + O2 → pmet_HMR_8092  (cytosol)

551. (arm)
   H2O + indole-3-acetaldehyde + NAD+ → pmet_HMR_8563  (mitochondria)

552. (arm)
   AKG + kynurenine → pmet_HMR_8564  (cytosol)

553. (arm)
   H+ + melatonin + NADPH + O2 → pmet_HMR_8566  (cytosol)

554. (arm)
   H2O + O2 + phenethylamine → pmet_HMR_4682  (cytosol)

555. (arm)
   H2O + NAD+ + phenylacetaldehyde → pmet_HMR_4683  (cytosol)

556. (arm)
   H2O + NAD+ + phenylacetaldehyde → pmet_HMR_4685  (mitochondria)

557. (arm)
   H+ + NADPH + phenylacetate → pmet_HMR_4686  (cytosol)

558. (arm)
   H+ + NADPH + phenylacetate → pmet_HMR_4687  (mitochondria)

559. (arm)
   dopamine + PAPS → pmet_HMR_7689  (cytosol)

560. (arm)
   H+ + NADPH + O2 → pmet_HMR_7701  (cytosol)

561. (arm)
   H2O + methylamine + O2 → pmet_HMR_8529  (cytosol)

562. (arm)
   formaldehyde + GSH + NAD+ → pmet_HMR_8530  (cytosol)

563. (arm)
   PAPS + triiodothyronine → pmet_HMR_8534  (cytosol)

564. (arm)
   PAPS + tyramine → pmet_HMR_8535  (cytosol)

565. (arm)
   2-methylacetoacetyl-CoA + CoA → pmet_HMR_3206  (mitochondria)

566. (arm)
   ATP + H+ + HCO3- + propanoyl-CoA → pmet_HMR_3208  (mitochondria)

567. (arm)
   3-hydroxyisobutyrate + NAD+ → pmet_HMR_3757  (mitochondria)

568. (arm)
   2-methyl-3-oxopropanoate + H2O + NAD+ → pmet_HMR_4797  (cytosol)

569. (arm)
   2-oxo-3-methylvalerate + lipoamide → pmet_HMR_6419  (mitochondria)

570. (arm)
   4-methyl-2-oxopentanoate + lipoamide → pmet_HMR_6421  (mitochondria)

571. (arm)
   4-methyl-2-oxopentanoate + O2 → pmet_HMR_6924  (cytosol)

572. (arm)
   4-methyl-2-oxopentanoate + H+ + NADH → pmet_HMR_6925  (cytosol)

573. (arm)
   2-methylglutaconyl-CoA + ADP + Pi → pmet_HMR_6926  (mitochondria)

574. (arm)
   2-methylglutaconic acid + CoA → pmet_HMR_6927  (mitochondria)

575. (arm)
   CoA + N-arachidonoylglycine → pmet_HMR_3743  (mitochondria)

576. (arm)
   3-hydroxy-L-kynurenine + AKG → pmet_HMR_4244  (cytosol)

577. (arm)
   3-hydroxy-L-kynurenine + AKG → pmet_HMR_4246  (cytosol)

578. (arm)
   beta-carboline + SAM → pmet_HMR_6710  (cytosol)

579. (arm)
   H2O + O2 + tryptamine → pmet_HMR_6713  (cytosol)

580. (arm)
   H2O + indole-3-acetaldehyde + NAD+ → pmet_HMR_6714  (cytosol)

581. (arm)
   indoleacetate + SAM → pmet_HMR_6715  (cytosol)

582. (arm)
   5-hydroxy-L-tryptophan + O2 → pmet_HMR_6716  (cytosol)

583. (arm)
   5-hydroxykynurenamine + O2 → pmet_HMR_6719  (cytosol)

584. (arm)
   3-hydroxykynurenine-O-beta-D-glucoside + GSH → pmet_HMR_6723  (cytosol)

585. (arm)
   L-dopa + SAM → pmet_HMR_6730  (cytosol)

586. (arm)
   salsolinol + SAM → pmet_HMR_6735  (cytosol)

587. (arm)
   salsolinol + SAM → pmet_HMR_6736  (cytosol)

588. (arm)
   salsolinol + SAM → pmet_HMR_6737  (cytosol)

589. (arm)
   salsolinol-1-carboxylate + SAM → pmet_HMR_6739  (cytosol)

590. (arm)
   adrenaline + H2O + O2 → pmet_HMR_6745  (cytosol)

591. (arm)
   adrenaline + SAM → pmet_HMR_6746  (cytosol)

592. (arm)
   H2O + L-metanephrine + O2 → pmet_HMR_6747  (cytosol)

593. (arm)
   3-methoxy-4-hydroxyphenylglycolaldehyde + H2O + NAD+ → pmet_HMR_6748  (cytosol)

594. (arm)
   3-methoxy-4-hydroxyphenylglycolaldehyde + H2O + NADP+ → pmet_HMR_6749  (cytosol)

595. (arm)
   noradrenaline + SAM → pmet_HMR_6750  (cytosol)

596. (arm)
   H2O + normetanephrine + O2 → pmet_HMR_6751  (cytosol)

597. (arm)
   H2O + noradrenaline + O2 → pmet_HMR_6752  (cytosol)

598. (arm)
   3,4-dihydroxymandelaldehyde + H2O + NAD+ → pmet_HMR_6753  (cytosol)

599. (arm)
   3,4-dihydroxymandelaldehyde + H2O + NADP+ → pmet_HMR_6754  (cytosol)

600. (arm)
   3,4-dihydroxymandelate + SAM → pmet_HMR_6755  (cytosol)

601. (arm)
   3,4-dihydroxymandelaldehyde + H+ + NADH → pmet_HMR_6756  (cytosol)

602. (arm)
   3,4-dihydroxyphenylethyleneglycol + SAM → pmet_HMR_6757  (cytosol)

603. (arm)
   dopamine + H2O + O2 → pmet_HMR_6758  (cytosol)

604. (arm)
   3,4-dihydroxyphenylacetaldehyde + H2O + NAD+ → pmet_HMR_6760  (cytosol)

605. (arm)
   3,4-dihydroxyphenylacetaldehyde + H2O + NADP+ → pmet_HMR_6761  (cytosol)

606. (arm)
   3,4-dihydroxyphenylacetate + SAM → pmet_HMR_6762  (cytosol)

607. (arm)
   dopamine + SAM → pmet_HMR_6763  (cytosol)

608. (arm)
   3-methoxytyramine + H2O + O2 → pmet_HMR_6764  (cytosol)

609. (arm)
   3-methoxy-4-hydroxyphenylacetaldehyde + H2O + NAD+ → pmet_HMR_6766  (cytosol)

610. (arm)
   3-methoxy-4-hydroxyphenylacetaldehyde + H2O + NADP+ → pmet_HMR_6767  (cytosol)

611. (arm)
   SAM + tyramine → pmet_HMR_6788  (cytosol)

612. (arm)
   H2O + O2 + tyramine → pmet_HMR_6789  (cytosol)

613. (arm)
   4-hydroxyphenylacetaldehyde + H2O + NAD+ → pmet_HMR_6790  (cytosol)

614. (arm)
   4-hydroxyphenylacetaldehyde + H2O + NADP+ → pmet_HMR_6791  (cytosol)

615. (arm)
   3,5,3-triiodo-L-thyronine-beta-D-glucuronoside + UDP → pmet_HMR_6798  (cytosol)

616. (arm)
   triiodothyronine + UDP-glucuronate → pmet_HMR_6799  (endoplasmic reticulum)

617. (arm)
   3,5,3,5-tetraiodo-L-thyronine-beta-D-glucuronoside + UDP → pmet_HMR_6800  (cytosol)

618. (arm)
   thyroxine + UDP-glucuronate → pmet_HMR_6801  (endoplasmic reticulum)

619. (arm)
   dopamine + H2O2 → pmet_HMR_6808  (cytosol)

620. (arm)
   5-S-glutathionyl-dopamine → pmet_HMR_6811  (cytosol)

621. (arm)
   dopaminochrome + 2 H+ + H2O → pmet_HMR_6813  (cytosol)

622. (arm)
   5-S-glutathionyl-aminochrome reduced → pmet_HMR_6815  (cytosol)

623. (arm)
   5-S-glutathionyl-adrenochrome hydroquinone → pmet_HMR_6820  (cytosol)

624. (arm)
   5-S-glutathionyl-noradrenochrome hydroquinone → pmet_HMR_6824  (cytosol)

625. (arm)
   3,3-diiodo-L-thyronine + iodide + NADP+ → pmet_HMR_6826  (cytosol)

626. (arm)
   3,3-diiodo-L-thyronine + iodide + NADP+ → pmet_HMR_6827  (endoplasmic reticulum)

627. (arm)
   3,3-diiodo-L-thyronine + UDP-glucuronate → pmet_HMR_6828  (cytosol)

628. (arm)
   3,3-diiodo-L-thyronine + PAPS → pmet_HMR_6829  (cytosol)

629. (arm)
   3,3-diiodo-L-thyronine + UDP-glucuronate → pmet_HMR_6830  (endoplasmic reticulum)

630. (arm)
   3,3-diiodo-L-thyronine + iodide + NADP+ → pmet_HMR_6834  (cytosol)

631. (arm)
   3,3-diiodo-L-thyronine + iodide + NADP+ → pmet_HMR_6835  (endoplasmic reticulum)

632. (arm)
   3,3,5-triiodo-L-thyronine-beta-D-glucuronoside + UDP → pmet_HMR_6836  (cytosol)

633. (arm)
   reverse triiodthyronine + UDP-glucuronate → pmet_HMR_6837  (endoplasmic reticulum)

634. (arm)
   PAPS + reverse triiodthyronine → pmet_HMR_6838  (cytosol)

635. (arm)
   3,5-diiodo-L-thyronine + iodide + NADP+ → pmet_HMR_6840  (cytosol)

636. (arm)
   3,5-diiodo-L-thyronine + iodide + NADP+ → pmet_HMR_6841  (endoplasmic reticulum)

637. (arm)
   3,5-diiodo-L-thyronine-beta-D-glucuronoside + UDP → pmet_HMR_6842  (cytosol)

638. (arm)
   3,5-diiodo-L-thyronine + UDP-glucuronate → pmet_HMR_6843  (endoplasmic reticulum)

639. (arm)
   3,5-diiodo-L-thyronine + PAPS → pmet_HMR_6844  (cytosol)

640. (arm)
   3,5-diiodo-L-thyronine + NADPH → pmet_HMR_6848  (cytosol)

641. (arm)
   3,5-diiodo-L-thyronine + NADPH → pmet_HMR_6849  (endoplasmic reticulum)

642. (arm)
   3-monoiodo-L-thyronine + PAPS → pmet_HMR_6850  (cytosol)

643. (arm)
   iodide + NADP+ + triiodothyronine → pmet_HMR_6854  (cytosol)

644. (arm)
   iodide + NADP+ + triiodothyronine → pmet_HMR_6855  (endoplasmic reticulum)

645. (arm)
   5-S-glutathionyl-L-dopa → pmet_HMR_6883  (cytosol)

646. (arm)
   5-S-glutathionyl-dopachrome hydroquinone → pmet_HMR_6886  (cytosol)

647. (arm)
   5,6-dihydroxyindole-2-carboxylate + O2 → pmet_HMR_6889  (cytosol)

648. (arm)
   H2O + SAH → pmet_HMR_3877  (cytosol)

649. (arm)
   H2O + homocysteine-thiolactone → pmet_HMR_3920  (cytosol)

650. (arm)
   mercaptopyruvate + sulfite → pmet_HMR_3928  (cytosol)

651. (arm)
   cystine + H+ + NADPH → pmet_HMR_3995  (cytosol)

652. (arm)
   DNA + SAM → pmet_HMR_4072  (cytosol)

653. (arm)
   mercaptopyruvate + sulfite → pmet_HMR_6515  (cytosol)

654. (arm)
   hydrogen-cyanide + mercaptopyruvate → pmet_HMR_6518  (cytosol)

655. (arm)
   3-mercaptolactate + NAD+ → pmet_HMR_6519  (cytosol)

656. (arm)
   hydrogen-cyanide + thiosulfate → pmet_HMR_6520  (mitochondria)

657. (arm)
   H2O2 + thiocyanate → pmet_HMR_6523  (cytosol)

658. (arm)
   (S)-3-sulfolactate + NAD+ → pmet_HMR_8068  (cytosol)

659. (arm)
   DNA + SAM → pmet_HMR_8641  (nucleus)

660. (arm)
   2 GSH + H2O2 → pmet_HMR_4116  (cytosol)

661. (arm)
   2 GSH + H2O2 → pmet_HMR_4120  (extracellular)

662. (arm)
   2 GSH + H2O2 → pmet_HMR_4121  (mitochondria)

663. (arm)
   GSH + H2O → pmet_HMR_4175  (cytosol)

664. (arm)
   GSH + H2O → pmet_HMR_4176  (extracellular)

665. (arm)
   cys-gly + H2O → pmet_HMR_4328  (cytosol)

666. (arm)
   cys-gly + H2O → pmet_HMR_4329  (extracellular)

667. (arm)
   gamma-glutamyl-cysteine → pmet_HMR_4708  (cytosol)

668. (arm)
   (5-L-glutamyl)-L-amino acid → pmet_HMR_8770  (extracellular)

669. (arm)
   3-amino-propanal + H2O + NADP+ → pmet_HMR_4079  (cytosol)

670. (arm)
   carnosine + H2O → pmet_HMR_4427  (cytosol)

671. (arm)
   4-aminobutanal + H2O + NAD+ → pmet_HMR_4688  (mitochondria)

672. (arm)
   acrylyl-CoA + H2O → pmet_HMR_4735  (mitochondria)

673. (arm)
   1,3-diaminopropane + H2O + O2 → pmet_HMR_7992  (cytosol)

674. (arm)
   3-amino-propanal + H2O + NAD+ → pmet_HMR_7993  (cytosol)

675. (arm)
   ATP + selenate → pmet_HMR_7128  (cytosol)

676. (arm)
   adenylylselenate + ATP → pmet_HMR_7129  (cytosol)

677. (arm)
   5 H+ + 3 NADPH + selenite → pmet_HMR_7131  (cytosol)

678. (arm)
   ATP + H2O + selenide → pmet_HMR_7132  (cytosol)

679. (arm)
   H2O + se-adenosyl-L-selenohomocysteine → pmet_HMR_7136  (cytosol)

680. (arm)
   H+ + NADPH + O2 + selenomethionine → pmet_HMR_7138  (cytosol)

681. (arm)
   ATP + H+ + H2O + selenomethionine → pmet_HMR_7139  (cytosol)

682. (No1)
   D-alanine + H2O + O2 + 1.28008e-05 prot_P14920 → H2O2 + NH3 + pyruvate  (peroxisome)

683. (arm)
   DNA + se-adenosylselenomethionine → pmet_HMR_8640  (nucleus)

684. (No1)
   D-arginine + H2O + O2 + 1.28008e-05 prot_P14920 → 5-guanidino-2-oxopentanoate + H2O2 + NH3  (peroxisome)

685. (No1)
   D-ornithine + H2O + O2 + 1.28008e-05 prot_P14920 → 5-amino-2-oxopentanoic acid + H2O2 + NH3  (peroxisome)

686. (arm)
   3-methyl-2-oxobutyrate + CoA + NAD+ → pmet_HMR_3748  (mitochondria)

687. (arm)
   isobutyryl-CoA + ubiquinone → pmet_HMR_3751  (mitochondria)

688. (arm)
   H2O + methacrylyl-CoA → pmet_HMR_3753  (mitochondria)

689. (arm)
   2-methyl-3-oxopropanoate + H2O + NAD+ → pmet_HMR_3759  (mitochondria)

690. (arm)
   4-methyl-2-oxopentanoate + CoA + NAD+ → pmet_HMR_3767  (mitochondria)

691. (arm)
   3-methylcrotonyl-CoA + ATP + H+ + HCO3- → pmet_HMR_3773  (mitochondria)

692. (arm)
   2-oxo-3-methylvalerate + CoA + NAD+ → pmet_HMR_3780  (mitochondria)

693. (arm)
   2-methylbutyryl-CoA + ubiquinone → pmet_HMR_3783  (mitochondria)

694. (arm)
   H2O + tiglyl-CoA → pmet_HMR_3785  (mitochondria)

695. (arm)
   2-methyl-3-oxopropanoate + glutamate → pmet_HMR_3792  (mitochondria)

696. (arm)
   AMP + propanoyl-CoA → pmet_HMR_3796  (mitochondria)

697. (arm)
   (S)-3-hydroxy-2-methylbutyryl-CoA + NAD+ → pmet_HMR_3823  (mitochondria)

698. (arm)
   3-methyl-2-oxobutyrate + lipoamide → pmet_HMR_6416  (mitochondria)

699. (arm)
   chitobiose + H2O → pmet_HMR_3988  (lysosome)

700. (arm)
   N-acetylglucosamine-1-phosphate + UTP → pmet_HMR_4158  (cytosol)

701. (arm)
   glucosamine-6-phosphate + H2O → pmet_HMR_4299  (cytosol)

702. (arm)
   ATP + glucosamine → pmet_HMR_4494  (cytosol)

703. (arm)
   chitin-component + H2O → pmet_HMR_8375  (cytosol)

704. (arm)
   CMP-N-acetylneuraminate + T-antigen → pmet_HMR_7171  (Golgi apparatus)

705. (arm)
   core 3 + UDP-N-acetylglucosamine → pmet_HMR_7175  (Golgi apparatus)

706. (arm)
   Tn-antigen + UDP-N-acetylglucosamine → pmet_HMR_7180  (Golgi apparatus)

707. (arm)
   [protein]-L-serine + UDP-N-acetyl-D-galactosamine → pmet_HMR_7436  (Golgi apparatus)

708. (arm)
   Tn-antigen + UDP-galactose → pmet_HMR_7438  (Golgi apparatus)

709. (arm)
   T-antigen + UDP-N-acetylglucosamine → pmet_HMR_7440  (Golgi apparatus)

710. (arm)
   PPi + trans,trans,cis-geranyl-geranyl-pp → pmet_HMR_1532  (cytosol)

711. (arm)
   N-acetyl-D-glucosaminyldiphosphodolichol + UDP-N-acetylglucosamine → pmet_HMR_7265  (cytosol)

712. (arm)
   dolichyl-phosphate + GDP-mannose → pmet_HMR_7271  (cytosol)

713. (arm)
   dolichyl-D-glucosyl-phosphate + G10599 → pmet_HMR_7281  (endoplasmic reticulum)

714. (arm)
   (Glc)3 (GlcNAc)2 (Man)9 (PP-Dol)1 + [protein]-L-asparagine → pmet_HMR_7285  (endoplasmic reticulum)

715. (arm)
   (alpha-D-Glucosyl)-(alpha-D-mannosyl)8-beta-D-mannosyl-diacetylchitobiosyl-L-asparagine (protein) + H2O → pmet_HMR_7289  (endoplasmic reticulum)

716. (arm)
   glucosyl-(alpha-D-mannosyl)7-beta-D-mannosyl-diacetylchitobiosyl-L-asparagine, isoform C (protein) + H2O → pmet_HMR_7291  (endoplasmic reticulum)

717. (arm)
   (alpha-D-mannosyl)8-beta-D-mannosyl-diacetylchitobiosyl-L-asparagine (protein) + H2O → pmet_HMR_7293  (endoplasmic reticulum)

718. (arm)
   (alpha-D-mannosyl)8-beta-D-mannosyl-diacetylchitobiosyl-L-asparagine (protein) + H2O → pmet_HMR_7308  (Golgi apparatus)

719. (arm)
   (alpha-D-mannosyl)8-beta-D-mannosyl-diacetylchitobiosyl-L-asparagine (protein) + H2O → pmet_HMR_7309  (Golgi apparatus)

720. (arm)
   (alpha-D-mannosyl)7-beta-D-mannosyl-diacetylchitobiosyl-L-asparagine, isoform A (protein) + H2O → pmet_HMR_7310  (Golgi apparatus)

721. (arm)
   (alpha-D-mannosyl)7-beta-D-mannosyl-diacetylchitobiosyl-L-asparagine, isoform B (protein) + H2O → pmet_HMR_7311  (Golgi apparatus)

722. (arm)
   (alpha-D-mannosyl)7-beta-D-mannosyl-diacetylchitobiosyl-L-asparagine, isoform B (protein) + H2O → pmet_HMR_7312  (Golgi apparatus)

723. (arm)
   (alpha-D-mannosyl)7-beta-D-mannosyl-diacetylchitobiosyl-L-asparagine, isoform A (protein) + H2O → pmet_HMR_7313  (Golgi apparatus)

724. (arm)
   (alpha-D-mannosyl)7-beta-D-mannosyl-diacetylchitobiosyl-L-asparagine, isoform C (protein) + H2O → pmet_HMR_7314  (Golgi apparatus)

725. (arm)
   (alpha-D-mannosyl)6-beta-D-mannosyl-diacetylchitobiosyl-L-asparagine (protein) (A) + H2O → pmet_HMR_7315  (Golgi apparatus)

726. (arm)
   (alpha-D-mannosyl)6-beta-D-mannosyl-diacetylchitobiosyl-L-asparagine (protein) (B1) + H2O → pmet_HMR_7316  (Golgi apparatus)

727. (arm)
   (alpha-D-mannosyl)6-beta-D-mannosyl-diacetylchitobiosyl-L-asparagine (protein) (B2) + H2O → pmet_HMR_7317  (Golgi apparatus)

728. (arm)
   (alpha-D-mannosyl)6-beta-D-mannosyl-diacetylchitobiosyl-L-asparagine (protein) (B2) + H2O → pmet_HMR_7318  (Golgi apparatus)

729. (arm)
   (alpha-D-mannosyl)6-beta-D-mannosyl-diacetylchitobiosyl-L-asparagine (protein) (C) + H2O → pmet_HMR_7319  (Golgi apparatus)

730. (arm)
   (alpha-D-mannosyl)5-beta-D-mannosyl-diacetylchitobiosyl-L-asparagine (protein) (C) + H2O → pmet_HMR_7320  (Golgi apparatus)

731. (arm)
   (alpha-D-mannosyl)5-beta-D-mannosyl-diacetylchitobiosyl-L-asparagine (protein) (B1) + H2O → pmet_HMR_7321  (Golgi apparatus)

732. (arm)
   (alpha-D-mannosyl)5-beta-D-mannosyl-diacetylchitobiosyl-L-asparagine (protein) (B2) + H2O → pmet_HMR_7322  (Golgi apparatus)

733. (arm)
   2 H2O + nm4masn → pmet_HMR_7324  (Golgi apparatus)

734. (arm)
   n2m2masn + UDP-N-acetylglucosamine → pmet_HMR_7327  (Golgi apparatus)

735. (arm)
   fn2m2masn + 2 UDP-galactose → pmet_HMR_7333  (Golgi apparatus)

736. (arm)
   2 CMP-N-acetylneuraminate + l2fn2m2masn → pmet_HMR_7334  (Golgi apparatus)

737. (arm)
   (alpha-D-mannosyl)2-beta-D-mannosyl-N-acetylglucosamine + 2 H2O → pmet_HMR_7428  (lysosome)

738. (arm)
   de-Fuc, GlcNAc removed PA6 (wo peptide linkage) + 2 H2O → pmet_HMR_7576  (lysosome)

739. (arm)
   2 H2O + l2n2m2mn → pmet_HMR_7577  (lysosome)

740. (arm)
   2 H2O + n2m2mn → pmet_HMR_7578  (lysosome)

741. (arm)
   H2O + PA6 → pmet_HMR_7580  (extracellular)

742. (arm)
   H2O + PA6 → pmet_HMR_7582  (lysosome)

743. (arm)
   3 H2O + n2m2nmn → pmet_HMR_7587  (lysosome)

744. (arm)
   n2m2masn + UDP-N-acetylglucosamine → pmet_HMR_8693  (Golgi apparatus)

745. (No1)
   801 ATP [cytosol] + 11 glycyl-tRNA(gly) [cytosol] + 1068 H2O [cytosol] + 23 L-alanyl-tRNA(ala) [cytosol] + 17 L-arginyl-tRNA(arg) [cytosol] + 5 L-asparaginyl-tRNA(asn) [cytosol] + 16 L-aspartyl-tRNA(asp) [cytosol] + 19 L-glutaminyl-tRNA(gln) [cytosol] + 30 L-glutamyl-tRNA(glu) [cytosol] + 6 L-histidyl-tRNA(his) [cytosol] + 41 L-leucyl-tRNA(leu) [cytosol] + 22 L-lysyl-tRNA(lys) [cytosol] + 4 L-methionyl-tRNA(met) [cytosol] + 8 L-phenylalanyl-tRNA(phe) [cytosol] + 10 L-prolyl-tRNA(pro) [cytosol] + 16 L-seryl-tRNA(ser) [cytosol] + 12 L-threonyl-tRNA(thr) [cytosol] + 5 L-tryptophanyl-tRNA(trp) [cytosol] + 7 L-tyrosyl-tRNA(tyr) [cytosol] + 15 L-valyl-tRNA(val) [cytosol] + 0.0496032 prot_P13497 [peroxisome] → 801 ADP [cytosol] + apoA1 [cytosol] + 801 Pi [cytosol] + 23 tRNA(ala) [cytosol] + 17 tRNA(arg) [cytosol] + 5 tRNA(asn) [cytosol] + 16 tRNA(asp) [cytosol] + 19 tRNA(gln) [cytosol] + 30 tRNA(glu) [cytosol] + 11 tRNA(gly) [cytosol] + 6 tRNA(his) [cytosol] + 41 tRNA(leu) [cytosol] + 22 tRNA(lys) [cytosol] + 4 tRNA(met) [cytosol] + 8 tRNA(phe) [cytosol] + 10 tRNA(pro) [cytosol] + 16 tRNA(ser) [cytosol] + 12 tRNA(thr) [cytosol] + 5 tRNA(trp) [cytosol] + 7 tRNA(tyr) [cytosol] + 15 tRNA(val) [cytosol]

746. (arm)
   alanine + ATP + tRNA(ala) → pmet_HMR_5131  (cytosol)

747. (arm)
   arginine + ATP + tRNA(arg) → pmet_HMR_5132  (cytosol)

748. (arm)
   asparagine + ATP + tRNA(asn) → pmet_HMR_5133  (cytosol)

749. (arm)
   aspartate + ATP + tRNA(asp) → pmet_HMR_5134  (cytosol)

750. (arm)
   ATP + glutamate + tRNA(glu) → pmet_HMR_5137  (cytosol)

751. (arm)
   ATP + histidine + tRNA(his) → pmet_HMR_5139  (cytosol)

752. (arm)
   ATP + leucine + tRNA(leu) → pmet_HMR_5141  (cytosol)

753. (arm)
   ATP + selenomethionine + tRNA(met) → pmet_HMR_7620  (cytosol)

754. (arm)
   ATP + methionine + tRNA(met) → pmet_HMR_5143  (cytosol)

755. (arm)
   ATP + phenylalanine + tRNA(phe) → pmet_HMR_5145  (cytosol)

756. (arm)
   ATP + proline + tRNA(pro) → pmet_HMR_5146  (cytosol)

757. (arm)
   ATP + serine + tRNA(ser) → pmet_HMR_5147  (cytosol)

758. (arm)
   ATP + threonine + tRNA(thr) → pmet_HMR_5148  (cytosol)

759. (arm)
   ATP + tRNA(trp) + tryptophan → pmet_HMR_5149  (cytosol)

760. (arm)
   ATP + tRNA(tyr) + tyrosine → pmet_HMR_5130  (cytosol)

761. (arm)
   ATP + tRNA(val) + valine → pmet_HMR_5150  (cytosol)

762. (arm)
   [protein]-L-tyrosine + ATP → pmet_HMR_7617  (cytosol)

763. (arm)
   [protein]-tyrosine-phosphate + H2O → pmet_HMR_7618  (cytosol)

764. (arm)
   [protein]-L-tyrosine + PAPS → pmet_HMR_7619  (cytosol)

765. (arm)
   [protein]-L-arginine + H2O → pmet_HMR_7622  (cytosol)

766. (arm)
   albumin + 304 ATP + 304 H2O → pmet_HMR_5259  (lysosome)

767. (No1)
   1.56318e-07 prot_P10619 [peroxisome] + pmet_HMR_5259 [lysosome] → 304 ADP [lysosome] + 63 alanine [lysosome] + 27 arginine [lysosome] + 17 asparagine [lysosome] + 36 aspartate [lysosome] + 35 cysteine [lysosome] + 62 glutamate [lysosome] + 20 glutamine [lysosome] + 13 glycine [lysosome] + 16 histidine [lysosome] + 9 isoleucine [lysosome] + 64 leucine [lysosome] + 60 lysine [lysosome] + 7 methionine [lysosome] + 35 phenylalanine [lysosome] + 304 Pi [lysosome] + 24 proline [lysosome] + 28 serine [lysosome] + 29 threonine [lysosome] + 2 tryptophan [lysosome] + 19 tyrosine [lysosome] + 43 valine [lysosome]

768. (No2)
   pmet_HMR_5259 [lysosome] + 2.77778e-06 prot_P08311 [peroxisome] → 304 ADP [lysosome] + 63 alanine [lysosome] + 27 arginine [lysosome] + 17 asparagine [lysosome] + 36 aspartate [lysosome] + 35 cysteine [lysosome] + 62 glutamate [lysosome] + 20 glutamine [lysosome] + 13 glycine [lysosome] + 16 histidine [lysosome] + 9 isoleucine [lysosome] + 64 leucine [lysosome] + 60 lysine [lysosome] + 7 methionine [lysosome] + 35 phenylalanine [lysosome] + 304 Pi [lysosome] + 24 proline [lysosome] + 28 serine [lysosome] + 29 threonine [lysosome] + 2 tryptophan [lysosome] + 19 tyrosine [lysosome] + 43 valine [lysosome]

769. (No3)
   pmet_HMR_5259 [lysosome] + 6.03865e-06 prot_Q99538 [peroxisome] → 304 ADP [lysosome] + 63 alanine [lysosome] + 27 arginine [lysosome] + 17 asparagine [lysosome] + 36 aspartate [lysosome] + 35 cysteine [lysosome] + 62 glutamate [lysosome] + 20 glutamine [lysosome] + 13 glycine [lysosome] + 16 histidine [lysosome] + 9 isoleucine [lysosome] + 64 leucine [lysosome] + 60 lysine [lysosome] + 7 methionine [lysosome] + 35 phenylalanine [lysosome] + 304 Pi [lysosome] + 24 proline [lysosome] + 28 serine [lysosome] + 29 threonine [lysosome] + 2 tryptophan [lysosome] + 19 tyrosine [lysosome] + 43 valine [lysosome]

770. (No4)
   pmet_HMR_5259 [lysosome] + 4.56871e-05 prot_Q9UBR2 [peroxisome] → 304 ADP [lysosome] + 63 alanine [lysosome] + 27 arginine [lysosome] + 17 asparagine [lysosome] + 36 aspartate [lysosome] + 35 cysteine [lysosome] + 62 glutamate [lysosome] + 20 glutamine [lysosome] + 13 glycine [lysosome] + 16 histidine [lysosome] + 9 isoleucine [lysosome] + 64 leucine [lysosome] + 60 lysine [lysosome] + 7 methionine [lysosome] + 35 phenylalanine [lysosome] + 304 Pi [lysosome] + 24 proline [lysosome] + 28 serine [lysosome] + 29 threonine [lysosome] + 2 tryptophan [lysosome] + 19 tyrosine [lysosome] + 43 valine [lysosome]

771. (No5)
   pmet_HMR_5259 [lysosome] + 0.000109794 prot_P09668 [peroxisome] → 304 ADP [lysosome] + 63 alanine [lysosome] + 27 arginine [lysosome] + 17 asparagine [lysosome] + 36 aspartate [lysosome] + 35 cysteine [lysosome] + 62 glutamate [lysosome] + 20 glutamine [lysosome] + 13 glycine [lysosome] + 16 histidine [lysosome] + 9 isoleucine [lysosome] + 64 leucine [lysosome] + 60 lysine [lysosome] + 7 methionine [lysosome] + 35 phenylalanine [lysosome] + 304 Pi [lysosome] + 24 proline [lysosome] + 28 serine [lysosome] + 29 threonine [lysosome] + 2 tryptophan [lysosome] + 19 tyrosine [lysosome] + 43 valine [lysosome]

772. (No6)
   pmet_HMR_5259 [lysosome] + 1.02881e-05 prot_P53634 [peroxisome] → 304 ADP [lysosome] + 63 alanine [lysosome] + 27 arginine [lysosome] + 17 asparagine [lysosome] + 36 aspartate [lysosome] + 35 cysteine [lysosome] + 62 glutamate [lysosome] + 20 glutamine [lysosome] + 13 glycine [lysosome] + 16 histidine [lysosome] + 9 isoleucine [lysosome] + 64 leucine [lysosome] + 60 lysine [lysosome] + 7 methionine [lysosome] + 35 phenylalanine [lysosome] + 304 Pi [lysosome] + 24 proline [lysosome] + 28 serine [lysosome] + 29 threonine [lysosome] + 2 tryptophan [lysosome] + 19 tyrosine [lysosome] + 43 valine [lysosome]

773. (No7)
   pmet_HMR_5259 [lysosome] + 8.84643e-06 prot_P07339 [peroxisome] → 304 ADP [lysosome] + 63 alanine [lysosome] + 27 arginine [lysosome] + 17 asparagine [lysosome] + 36 aspartate [lysosome] + 35 cysteine [lysosome] + 62 glutamate [lysosome] + 20 glutamine [lysosome] + 13 glycine [lysosome] + 16 histidine [lysosome] + 9 isoleucine [lysosome] + 64 leucine [lysosome] + 60 lysine [lysosome] + 7 methionine [lysosome] + 35 phenylalanine [lysosome] + 304 Pi [lysosome] + 24 proline [lysosome] + 28 serine [lysosome] + 29 threonine [lysosome] + 2 tryptophan [lysosome] + 19 tyrosine [lysosome] + 43 valine [lysosome]

774. (No8)
   pmet_HMR_5259 [lysosome] + 7.71605e-07 prot_O96009 [peroxisome] → 304 ADP [lysosome] + 63 alanine [lysosome] + 27 arginine [lysosome] + 17 asparagine [lysosome] + 36 aspartate [lysosome] + 35 cysteine [lysosome] + 62 glutamate [lysosome] + 20 glutamine [lysosome] + 13 glycine [lysosome] + 16 histidine [lysosome] + 9 isoleucine [lysosome] + 64 leucine [lysosome] + 60 lysine [lysosome] + 7 methionine [lysosome] + 35 phenylalanine [lysosome] + 304 Pi [lysosome] + 24 proline [lysosome] + 28 serine [lysosome] + 29 threonine [lysosome] + 2 tryptophan [lysosome] + 19 tyrosine [lysosome] + 43 valine [lysosome]

775. (No9)
   pmet_HMR_5259 [lysosome] + 5.55556e-06 prot_P07711 [peroxisome] → 304 ADP [lysosome] + 63 alanine [lysosome] + 27 arginine [lysosome] + 17 asparagine [lysosome] + 36 aspartate [lysosome] + 35 cysteine [lysosome] + 62 glutamate [lysosome] + 20 glutamine [lysosome] + 13 glycine [lysosome] + 16 histidine [lysosome] + 9 isoleucine [lysosome] + 64 leucine [lysosome] + 60 lysine [lysosome] + 7 methionine [lysosome] + 35 phenylalanine [lysosome] + 304 Pi [lysosome] + 24 proline [lysosome] + 28 serine [lysosome] + 29 threonine [lysosome] + 2 tryptophan [lysosome] + 19 tyrosine [lysosome] + 43 valine [lysosome]

776. (No10)
   pmet_HMR_5259 [lysosome] + 1.78063e-06 prot_O60911 [peroxisome] → 304 ADP [lysosome] + 63 alanine [lysosome] + 27 arginine [lysosome] + 17 asparagine [lysosome] + 36 aspartate [lysosome] + 35 cysteine [lysosome] + 62 glutamate [lysosome] + 20 glutamine [lysosome] + 13 glycine [lysosome] + 16 histidine [lysosome] + 9 isoleucine [lysosome] + 64 leucine [lysosome] + 60 lysine [lysosome] + 7 methionine [lysosome] + 35 phenylalanine [lysosome] + 304 Pi [lysosome] + 24 proline [lysosome] + 28 serine [lysosome] + 29 threonine [lysosome] + 2 tryptophan [lysosome] + 19 tyrosine [lysosome] + 43 valine [lysosome]

777. (No11)
   pmet_HMR_5259 [lysosome] + 3.0525e-06 prot_P43235 [peroxisome] → 304 ADP [lysosome] + 63 alanine [lysosome] + 27 arginine [lysosome] + 17 asparagine [lysosome] + 36 aspartate [lysosome] + 35 cysteine [lysosome] + 62 glutamate [lysosome] + 20 glutamine [lysosome] + 13 glycine [lysosome] + 16 histidine [lysosome] + 9 isoleucine [lysosome] + 64 leucine [lysosome] + 60 lysine [lysosome] + 7 methionine [lysosome] + 35 phenylalanine [lysosome] + 304 Pi [lysosome] + 24 proline [lysosome] + 28 serine [lysosome] + 29 threonine [lysosome] + 2 tryptophan [lysosome] + 19 tyrosine [lysosome] + 43 valine [lysosome]

778. (No12)
   pmet_HMR_5259 [lysosome] + 6.31313e-06 prot_P25774 [peroxisome] → 304 ADP [lysosome] + 63 alanine [lysosome] + 27 arginine [lysosome] + 17 asparagine [lysosome] + 36 aspartate [lysosome] + 35 cysteine [lysosome] + 62 glutamate [lysosome] + 20 glutamine [lysosome] + 13 glycine [lysosome] + 16 histidine [lysosome] + 9 isoleucine [lysosome] + 64 leucine [lysosome] + 60 lysine [lysosome] + 7 methionine [lysosome] + 35 phenylalanine [lysosome] + 304 Pi [lysosome] + 24 proline [lysosome] + 28 serine [lysosome] + 29 threonine [lysosome] + 2 tryptophan [lysosome] + 19 tyrosine [lysosome] + 43 valine [lysosome]

779. (No13)
   pmet_HMR_5259 [lysosome] + 7.63126e-07 prot_P07858 [peroxisome] → 304 ADP [lysosome] + 63 alanine [lysosome] + 27 arginine [lysosome] + 17 asparagine [lysosome] + 36 aspartate [lysosome] + 35 cysteine [lysosome] + 62 glutamate [lysosome] + 20 glutamine [lysosome] + 13 glycine [lysosome] + 16 histidine [lysosome] + 9 isoleucine [lysosome] + 64 leucine [lysosome] + 60 lysine [lysosome] + 7 methionine [lysosome] + 35 phenylalanine [lysosome] + 304 Pi [lysosome] + 24 proline [lysosome] + 28 serine [lysosome] + 29 threonine [lysosome] + 2 tryptophan [lysosome] + 19 tyrosine [lysosome] + 43 valine [lysosome]

780. (No14)
   pmet_HMR_5259 [lysosome] + 6.66773e-06 prot_Q5IS74 [peroxisome] → 304 ADP [lysosome] + 63 alanine [lysosome] + 27 arginine [lysosome] + 17 asparagine [lysosome] + 36 aspartate [lysosome] + 35 cysteine [lysosome] + 62 glutamate [lysosome] + 20 glutamine [lysosome] + 13 glycine [lysosome] + 16 histidine [lysosome] + 9 isoleucine [lysosome] + 64 leucine [lysosome] + 60 lysine [lysosome] + 7 methionine [lysosome] + 35 phenylalanine [lysosome] + 304 Pi [lysosome] + 24 proline [lysosome] + 28 serine [lysosome] + 29 threonine [lysosome] + 2 tryptophan [lysosome] + 19 tyrosine [lysosome] + 43 valine [lysosome]

781. (No15)
   pmet_HMR_5259 [lysosome] + 7.63126e-07 prot_P56202 [peroxisome] → 304 ADP [lysosome] + 63 alanine [lysosome] + 27 arginine [lysosome] + 17 asparagine [lysosome] + 36 aspartate [lysosome] + 35 cysteine [lysosome] + 62 glutamate [lysosome] + 20 glutamine [lysosome] + 13 glycine [lysosome] + 16 histidine [lysosome] + 9 isoleucine [lysosome] + 64 leucine [lysosome] + 60 lysine [lysosome] + 7 methionine [lysosome] + 35 phenylalanine [lysosome] + 304 Pi [lysosome] + 24 proline [lysosome] + 28 serine [lysosome] + 29 threonine [lysosome] + 2 tryptophan [lysosome] + 19 tyrosine [lysosome] + 43 valine [lysosome]

782. (No16)
   pmet_HMR_5259 [lysosome] + 9.57854e-05 prot_Q9UBX1 [peroxisome] → 304 ADP [lysosome] + 63 alanine [lysosome] + 27 arginine [lysosome] + 17 asparagine [lysosome] + 36 aspartate [lysosome] + 35 cysteine [lysosome] + 62 glutamate [lysosome] + 20 glutamine [lysosome] + 13 glycine [lysosome] + 16 histidine [lysosome] + 9 isoleucine [lysosome] + 64 leucine [lysosome] + 60 lysine [lysosome] + 7 methionine [lysosome] + 35 phenylalanine [lysosome] + 304 Pi [lysosome] + 24 proline [lysosome] + 28 serine [lysosome] + 29 threonine [lysosome] + 2 tryptophan [lysosome] + 19 tyrosine [lysosome] + 43 valine [lysosome]

783. (No17)
   pmet_HMR_5259 [lysosome] + 7.71605e-07 prot_P14091 [peroxisome] → 304 ADP [lysosome] + 63 alanine [lysosome] + 27 arginine [lysosome] + 17 asparagine [lysosome] + 36 aspartate [lysosome] + 35 cysteine [lysosome] + 62 glutamate [lysosome] + 20 glutamine [lysosome] + 13 glycine [lysosome] + 16 histidine [lysosome] + 9 isoleucine [lysosome] + 64 leucine [lysosome] + 60 lysine [lysosome] + 7 methionine [lysosome] + 35 phenylalanine [lysosome] + 304 Pi [lysosome] + 24 proline [lysosome] + 28 serine [lysosome] + 29 threonine [lysosome] + 2 tryptophan [lysosome] + 19 tyrosine [lysosome] + 43 valine [lysosome]

784. (arm)
   antichymotrypsin + 211 ATP + 211 H2O → pmet_HMR_5261  (lysosome)

785. (No1)
   1.56318e-07 prot_P10619 [peroxisome] + pmet_HMR_5261 [lysosome] → 211 ADP [lysosome] + 34 alanine [lysosome] + 16 arginine [lysosome] + 19 asparagine [lysosome] + 25 aspartate [lysosome] + 3 cysteine [lysosome] + 29 glutamate [lysosome] + 17 glutamine [lysosome] + 16 glycine [lysosome] + 9 histidine [lysosome] + 20 isoleucine [lysosome] + 59 leucine [lysosome] + 26 lysine [lysosome] + 14 methionine [lysosome] + 25 phenylalanine [lysosome] + 211 Pi [lysosome] + 16 proline [lysosome] + 30 serine [lysosome] + 29 threonine [lysosome] + 3 tryptophan [lysosome] + 9 tyrosine [lysosome] + 24 valine [lysosome]

786. (No2)
   2.77778e-06 prot_P08311 [peroxisome] + pmet_HMR_5261 [lysosome] → 211 ADP [lysosome] + 34 alanine [lysosome] + 16 arginine [lysosome] + 19 asparagine [lysosome] + 25 aspartate [lysosome] + 3 cysteine [lysosome] + 29 glutamate [lysosome] + 17 glutamine [lysosome] + 16 glycine [lysosome] + 9 histidine [lysosome] + 20 isoleucine [lysosome] + 59 leucine [lysosome] + 26 lysine [lysosome] + 14 methionine [lysosome] + 25 phenylalanine [lysosome] + 211 Pi [lysosome] + 16 proline [lysosome] + 30 serine [lysosome] + 29 threonine [lysosome] + 3 tryptophan [lysosome] + 9 tyrosine [lysosome] + 24 valine [lysosome]

787. (No3)
   6.03865e-06 prot_Q99538 [peroxisome] + pmet_HMR_5261 [lysosome] → 211 ADP [lysosome] + 34 alanine [lysosome] + 16 arginine [lysosome] + 19 asparagine [lysosome] + 25 aspartate [lysosome] + 3 cysteine [lysosome] + 29 glutamate [lysosome] + 17 glutamine [lysosome] + 16 glycine [lysosome] + 9 histidine [lysosome] + 20 isoleucine [lysosome] + 59 leucine [lysosome] + 26 lysine [lysosome] + 14 methionine [lysosome] + 25 phenylalanine [lysosome] + 211 Pi [lysosome] + 16 proline [lysosome] + 30 serine [lysosome] + 29 threonine [lysosome] + 3 tryptophan [lysosome] + 9 tyrosine [lysosome] + 24 valine [lysosome]